# Cardiolipin Biosynthesis CL(a-13:0/i-22:0/i-15:0/i-22:0) (SMP0048655, PW049562)

Organism: Homo sapiens
Category: Disease

## Reactions and transport
1. NADH + Dihydroxyacetone phosphate + Hydrogen Ion => NAD + Glycerol 3-phosphate; catalysed by Glycerol-3-phosphate dehydrogenase [NAD(+)], cytoplasmic (GPD1)
2. Anteisotridecanoyl-CoA + Glycerol 3-phosphate => Coenzyme A + LPA(a-13:0/0:0); catalysed by Glycerol-3-phosphate acyltransferase 1, mitochondrial (GPAM)
3. LPA(a-13:0/0:0) + Isodocosanoyl-CoA => Coenzyme A + PA(a-13:0/i-22:0); catalysed by 1-acyl-sn-glycerol-3-phosphate acyltransferase epsilon (AGPAT5)
4. Cytidine triphosphate + PA(a-13:0/i-22:0) => CDP-DG(a-13:0/i-22:0) + Pyrophosphate; catalysed by Phosphatidate cytidylyltransferase 2 (CDS2); EC 2.7.7.41
5. CDP-DG(a-13:0/i-22:0) + Glycerol 3-phosphate => PGP(a-13:0/i-22:0) + Cytidine monophosphate; catalysed by CDP-diacylglycerol--glycerol-3-phosphate 3-phosphatidyltransferase, mitochondrial (PGS1); EC 2.7.8.5
6. PGP(a-13:0/i-22:0) + Water => PG(a-13:0/i-22:0) + Phosphate; catalysed by Phosphatidylglycerophosphatase and protein-tyrosine phosphatase 1 (PTPMT1)
7. CDP-DG(i-15:0/i-22:0) + PG(a-13:0/i-22:0) => Cytidine monophosphate + CL(a-13:0/i-22:0/i-15:0/i-22:0); catalysed by Cardiolipin synthase (CRLS1)

## Linked pathways
Glycolysis via Dihydroxyacetone phosphate

## Proteins
Phosphatidate cytidylyltransferase 2 (CDS2, O95674); Cardiolipin synthase (CRLS1, Q9UJA2); CDP-diacylglycerol--glycerol-3-phosphate 3-phosphatidyltransferase, mitochondrial (PGS1, Q32NB8); Glycerol-3-phosphate acyltransferase 1, mitochondrial (GPAM, Q9HCL2); Glycerol-3-phosphate dehydrogenase [NAD(+)], cytoplasmic (GPD1, P21695); Phosphatidylglycerophosphatase and protein-tyrosine phosphatase 1 (PTPMT1, Q8WUK0); 1-acyl-sn-glycerol-3-phosphate acyltransferase epsilon (AGPAT5, Q9NUQ2)

## Metabolites
Anteisotridecanoyl-CoA; CDP-DG(a-13:0/i-22:0); CDP-DG(i-15:0/i-22:0); CL(a-13:0/i-22:0/i-15:0/i-22:0); Coenzyme A; Cytidine monophosphate; Cytidine triphosphate; Dihydroxyacetone phosphate; Glycerol 3-phosphate; Hydrogen Ion; Isodocosanoyl-CoA; LPA(a-13:0/0:0); NAD; NADH; PA(a-13:0/i-22:0); PG(a-13:0/i-22:0); PGP(a-13:0/i-22:0); Phosphate; Pyrophosphate; Water

## Description
Cardiolipin (CL) is an important component of the inner mitochondrial membrane where it constitutes about 20% of the total lipid composition. It is essential for the optimal function of numerous enzymes that are involved in mitochondrial energy metabolism. (Wikipedia) Cardiolipin biosynthesis occurs mainly in the mitochondria, but there also exists an alternative synthesis route for CDP-diacylglycerol that takes place in the endoplasmic reticulum. This second route may supplement this pathway. All membrane-localized enzymes are coloured dark green in the image. First, dihydroxyacetone phosphate (or glycerone phosphate) from glycolysis is used by the cytosolic enzyme glycerol-3-phosphate dehydrogenase [NAD(+)] to synthesize sn-glycerol 3-phosphate. Second, the mitochondrial outer membrane enzyme glycerol-3-phosphate acyltransferase esterifies an acyl-group to the sn-1 position of sn-glycerol 3-phosphate to form 1-acyl-sn-glycerol 3-phosphate (lysophosphatidic acid or LPA). Third, the enzyme 1-acyl-sn-glycerol-3-phosphate acyltransferase converts LPA into phosphatidic acid (PA or 1,2-diacyl-sn-glycerol 3-phosphate) by esterifying an acyl-group to the sn-2 position of the glycerol backbone. PA is then transferred to the inner mitochondrial membrane to continue cardiolipin synthesis. Fourth, magnesium-dependent phosphatidate cytidylyltransferase catalyzes the conversion of PA into CDP-diacylglycerol. Fifth, CDP-diacylglycerol--glycerol-3-phosphate 3-phosphatidyltransferase synthesizes phosphatidylglycerophosphate (PGP). Sixth, phosphatidylglycerophosphatase and protein-tyrosine phosphatase dephosphorylates PGP to form phosphatidylglycerol (PG). Last, cardiolipin synthase catalyzes the synthesis of cardiolipin by transferring a phosphatidyl group from a second CDP-diacylglycerol to PG. It requires a divalent metal cation cofactor. Newly synthesized cardiolipins undergo remodeling, a process carried out by the enzyme tafazzin. A mutated tafazzin gene disrupts this post-synthetic remodeling and causes Barth syndrome (BTHS), an X-linked human disease (PMID: 16973164). BTHS patients seem to lack acyl specificity and consequently, many potential cardiolipin species can exist (PMID: 16226238).

## References
PMID 16678169, PMID 21173190, PMID 22409430, PMID 18238778, PMID 16460752, PMID 24549054, PMID 7772607, PMID 14702039, PMID 17974005